One subsystem of Lactobacillus ghanensis DSM 18630 (Tjmoutinho/Lactobacillus), a genome-scale metabolic model of Liquorilactobacillus ghanensis DSM 18630: 15 reactions and 13 genes.
The model file names no subsystems; reactions are grouped by the subsystem or pathway that their identifiers have in BiGG, VMH, KEGG or MetaCyc, so a group may be only a fragment of its pathway.

1. L-arogenate:2-oxoglutarate aminotransferase, EC 2.6.1.79
   2-Oxoglutarate + Pretyrosine ⇌ L-Glutamate + Prephenate  (cytosol)
   Genes: 1423750_._3_._peg_._982

2. Prephenate:NAD+ oxidoreductase(decarboxylating), EC 1.3.1.12
   NAD + Prephenate → NADH + CO2 + p-hydroxyphenylpyruvate  (cytosol)
   Genes: 1423750_._3_._peg_._678

3. Prephenate:NADP+ oxidoreductase(decarboxylating), EC 1.3.1.13
   NADP + Prephenate → NADPH + CO2 + p-hydroxyphenylpyruvate  (cytosol)
   Genes: 1423750_._3_._peg_._678

4. ATP:shikimate 3-phosphotransferase, EC 2.7.1.71
   ATP + Shikimate ⇌ ADP + H+ + 3-phosphoshikimate  (cytosol)
   Genes: 1423750_._3_._peg_._677

5. 5-O-(1-Carboxyvinyl)-3-phosphoshikimate phosphate-lyase (chorismate-forming), EC 4.2.3.5
   5-O--1-Carboxyvinyl-3-phosphoshikimate → Phosphate + Chorismate  (cytosol)
   Genes: 1423750_._3_._peg_._681

6. Chorismate pyruvate-lyase (amino-accepting), EC 4.1.3.27
   L-Glutamine + Chorismate → Pyruvate + L-Glutamate + H+ + Anthranilate  (cytosol)
   Genes: 1423750_._3_._peg_._2233

7. N-(5-Phospho-D-ribosyl)anthranilate:pyrophosphate phosphoribosyl-transferase, EC 2.4.2.18
   Anthranilate + PRPP → PPi + H+ + N-5-phosphoribosyl-anthranilate  (cytosol)
   Genes: 1423750_._3_._peg_._2231

8. N-(5-Phospho-beta-D-ribosyl)anthranilate ketol-isomerase, EC 5.3.1.24
   N-5-phosphoribosyl-anthranilate ⇌ 1-(2-carboxyphenylamino)-1-deoxyribulose 5-phosphate  (cytosol)
   Genes: 1423750_._3_._peg_._2229

9. 1-(2-Carboxyphenylamino)-1-deoxy-D-ribulose-5-phosphate carboxy-lyase(cyclizing), EC 4.1.1.48
   H+ + 1-(2-carboxyphenylamino)-1-deoxyribulose 5-phosphate → H2O + CO2 + Indoleglycerol phosphate  (cytosol)
   Genes: 1423750_._3_._peg_._2230

10. (1S,2R)-1-C-(indol-3-yl)glycerol 3-phosphate D-glyceraldehyde-3-phosphate-lyase, EC 4.1.2.8, 4.2.1.20
   Indoleglycerol phosphate ⇌ Glyceraldehyde3-phosphate + indol  (cytosol)
   Genes: 1423750_._3_._peg_._2227 and 1423750_._3_._peg_._2228

11. L-serine hydro-lyase (adding indole; L-tryptophan-forming), EC 4.2.1.122, 4.2.1.20
   L-Serine + indol → H2O + L-Tryptophan  (cytosol)
   Genes: 1423750_._3_._peg_._2227 and 1423750_._3_._peg_._2228

12. chorismate pyruvate-lyase (amino-accepting; anthranilate-forming), EC 4.1.3.27
   NH3 + Chorismate → H2O + Pyruvate + H+ + Anthranilate  (cytosol)
   Genes: 1423750_._3_._peg_._2233

13. Phosphoenolpyruvate:D-erythrose-4-phosphate C-(1-carboxyvinyl)transferase (phosphate hydrolysing, 2-carboxy-2-oxoethyl-forming), EC 2.5.1.54, 4.1.2.15
   H2O + Phosphoenolpyruvate + D-Erythrose4-phosphate → Phosphate + DAHP  (cytosol)
   Genes: 1423750_._3_._peg_._2271

14. 2-Dehydro-3-deoxy-D-arabino-heptonate 7-phosphate phosphate-lyase (cyclyzing), EC 4.2.3.4
   DAHP → Phosphate + 5-Dehydroquinate  (cytosol)
   Genes: 1423750_._3_._peg_._2270

15. 3-Dehydroquinate hydro-lyase, EC 4.2.1.10
   5-Dehydroquinate → H2O + 3-Dehydroshikimate  (cytosol)
   Genes: 1423750_._3_._peg_._2275

Subsystem: Phenylalanine, tyrosine and tryptophan biosynthesis